Cardiolipin Biosynthesis CL(18:4(6Z,9Z,12Z,15Z)/16:0/22:5(7Z,10Z,13Z,16Z,19Z)/18:1(9Z)) (SMP0219216)

Organism: Homo sapiens
Category: Metabolite Pathway / Metabolic

Description:
Cardiolipin (CL) is an important component of the inner mitochondrial membrane where it constitutes about 20% of the total lipid composition. It is essential for the optimal function of numerous enzymes that are involved in mitochondrial energy metabolism (Wikipedia). Cardiolipin biosynthesis occurs mainly in the mitochondria, but there also exists an alternative synthesis route for CDP-diacylglycerol that takes place in the endoplasmic reticulum. This second route may supplement this pathway. All membrane-localized enzymes are coloured dark green in the image. First, dihydroxyacetone phosphate (or glycerone phosphate) from glycolysis is used by the cytosolic enzyme glycerol-3-phosphate dehydrogenase [NAD(+)] to synthesize sn-glycerol 3-phosphate. Second, the mitochondrial outer membrane enzyme glycerol-3-phosphate acyltransferase esterifies an acyl-group to the sn-1 position of sn-glycerol 3-phosphate to form 1-acyl-sn-glycerol 3-phosphate (lysophosphatidic acid or LPA). Third, the enzyme 1-acyl-sn-glycerol-3-phosphate acyltransferase converts LPA into phosphatidic acid (PA or 1,2-diacyl-sn-glycerol 3-phosphate) by esterifying an acyl-group to the sn-2 position of the glycerol backbone. PA is then transferred to the inner mitochondrial membrane to continue cardiolipin synthesis. Fourth, magnesium-dependent phosphatidate cytidylyltransferase catalyzes the conversion of PA into CDP-diacylglycerol. Fifth, CDP-diacylglycerol--glycerol-3-phosphate 3-phosphatidyltransferase synthesizes phosphatidylglycerophosphate (PGP). Sixth, phosphatidylglycerophosphatase and protein-tyrosine phosphatase dephosphorylates PGP to form phosphatidylglycerol (PG). Last, cardiolipin synthase catalyzes the synthesis of cardiolipin by transferring a phosphatidyl group from a second CDP-diacylglycerol to PG. It requires a divalent metal cation cofactor.

Proteins:
Glycerol-3-phosphate dehydrogenase [NAD(+)], cytoplasmic (GPD1, P21695); 1-Acyl-sn-glycerol-3-phosphate acyltransferase epsilon (AGPAT5, Q9NUQ2); Phosphatidate cytidylyltransferase 2 (CDS2, O95674); CDP-diacylglycerol--glycerol-3-phosphate 3-phosphatidyltransferase, mitochondrial (PGS1, Q32NB8); Phosphatidylglycerophosphatase and protein-tyrosine phosphatase 1 (PTPMT1, Q8WUK0); Cardiolipin synthase (CRLS1, Q9UJA2); Glycerol-3-phosphate acyltransferase

Genes in the diagram:
GPAM

Metabolites:
CDP-DG(22:5(7Z,10Z,13Z,16Z,19Z)/18:1(9Z)); Coenzyme A; Cytidine monophosphate; Cytidine triphosphate; Dihydroxyacetone phosphate; Glycerol 3-phosphate; Hydrogen Ion; LysoPA(18:4(6Z,9Z,12Z,15Z)/0:0); NAD; NADH; PA(18:4(6Z,9Z,12Z,15Z)/16:0); PG(16:0/16:0); Phosphate; Pyrophosphate; Stearidonoyl-CoA; Water

Reactions among these elements:
1. Dihydroxyacetone phosphate + NADH => Glycerol 3-phosphate + NAD; catalysed by Glycerol-3-phosphate dehydrogenase [NAD(+)], cytoplasmic (GPD1)
2. Stearidonoyl-CoA + Glycerol 3-phosphate => Coenzyme A + LysoPA(18:4(6Z,9Z,12Z,15Z)/0:0); catalysed by Glycerol-3-phosphate acyltransferase (GPAM)

References:
PMID 16678169, PMID 21173190, PMID 22409430, PMID 16460752, PMID 24549054, PMID 7772607, PMID 14702039, PMID 17974005